Organism: Mus musculus
Category: Metabolite Pathway / Metabolic

Description:
A triglyceride (TG, triacylglycerol, TAG, or triacylglyceride) is an ester derived from glycerol and three fatty acids. Triglycerides are the main constituents of body fat in humans and other animals, as well as vegetable fat. They are also present in the blood to enable the bidirectional transference of adipose fat and blood glucose from the liver, and are a major component of human skin oils (Wikipedia). De novo biosynthesis of triglycerides is also known as the phosphatidic acid pathway, and it is mainly associated with the liver and adipose tissue. All membrane-localized enzymes are coloured dark green in the image. First, dihydroxyacetone phosphate (or glycerone phosphate) from glycolysis is used by the cytosolic enzyme glycerol-3-phosphate dehydrogenase [NAD(+)] to synthesize sn-glycerol 3-phosphate. Second, the mitochondrial outer membrane enzyme glycerol-3-phosphate acyltransferase esterifies an acyl-group to the sn-1 position of sn-glycerol 3-phosphate to form 1-acyl-sn-glycerol 3-phosphate (lysophosphatidic acid or LPA). The next three steps are localized to the endoplasmic reticulum membrane. The enzyme 1-acyl-sn-glycerol-3-phosphate acyltransferase converts LPA into phosphatidic acid (1,2-diacyl-sn-glycerol 3-phosphate) by esterifying an acyl-group to the sn-2 position of the glycerol backbone. Next, magnesium-dependent phosphatidate phosphatase catalyzes the conversion of phosphatidic acid into diacylglycerol. Last, the enzyme diacylglycerol O-acyltransferase synthesizes triacylglycerol from diacylglycerol and a fatty acyl-CoA.

Steps:
1. NADH + Dihydroxyacetone phosphate + Hydrogen Ion => NAD + Glycerol 3-phosphate; catalyst: Glycerol-3-phosphate dehydrogenase [NAD(+)], cytoplasmic (Gpd1)
2. Glycerol 3-phosphate + Stearidonoyl-CoA => Coenzyme A + LPA(18:4(6Z,9Z,12Z,15Z)/0:0); catalyst: Glycerol-3-phosphate acyltransferase 1, mitochondrial (Gpam)
3. Transport: LPA(18:4(6Z,9Z,12Z,15Z)/0:0) [Mitochondrial Outer Membrane] => LPA(18:4(6Z,9Z,12Z,15Z)/0:0) [Endoplasmic Reticulum Membrane]
4. Eicosanoyl-CoA + LPA(18:4(6Z,9Z,12Z,15Z)/0:0) => Coenzyme A + PA(18:4(6Z,9Z,12Z,15Z)/20:0); catalyst: 1-acyl-sn-glycerol-3-phosphate acyltransferase beta (Agpat2)
5. Water + PA(18:4(6Z,9Z,12Z,15Z)/20:0) => DG(18:4(6Z,9Z,12Z,15Z)/20:0/0:0) + Phosphate; catalyst: Phosphatidate phosphatase LPIN1 (Lpin1)
6. Arachidonyl-CoA + DG(18:4(6Z,9Z,12Z,15Z)/20:0/0:0) => Coenzyme A + TG(18:4(6Z,9Z,12Z,15Z)/20:0/20:4(5Z,8Z,11Z,14Z)); catalyst: Diacylglycerol O-acyltransferase 1 (Dgat1)

Linked pathways:
Glycolysis via Dihydroxyacetone phosphate

Proteins:
Diacylglycerol O-acyltransferase 1 (Dgat1, Q9Z2A7); Glycerol-3-phosphate acyltransferase 1, mitochondrial (Gpam, Q61586); Phosphatidate phosphatase LPIN1 (Lpin1, Q91ZP3); 1-acyl-sn-glycerol-3-phosphate acyltransferase beta (Agpat2, Q8K3K7); Glycerol-3-phosphate dehydrogenase [NAD(+)], cytoplasmic (Gpd1, P13707)

Metabolites:
Arachidonyl-CoA; Coenzyme A; DG(18:4(6Z,9Z,12Z,15Z)/20:0/0:0); Dihydroxyacetone phosphate; Eicosanoyl-CoA; Glycerol 3-phosphate; Hydrogen Ion; LPA(18:4(6Z,9Z,12Z,15Z)/0:0); NAD; NADH; PA(18:4(6Z,9Z,12Z,15Z)/20:0); Phosphate; Stearidonoyl-CoA; TG(18:4(6Z,9Z,12Z,15Z)/20:0/20:4(5Z,8Z,11Z,14Z)); Water

References:
PMID 8944226, PMID 3027100, PMID 3755721, PMID 3015943, PMID 11792863, PMID 11138012, PMID 16141072

Pathway: De Novo Triacylglycerol Biosynthesis TG(18:4(6Z,9Z,12Z,15Z)/20:0/20:4(5Z,8Z,11Z,14Z)) (SMP0067286, PW068296)